One subsystem of NtL1_transposed_filled_constrained (YahyaFarooqi/AntiGEM), a genome-scale metabolic model of Bacillus subtilis subsp. subtilis str. 168: 7 reactions and 6 genes.
The model file names no subsystems; reactions are grouped by the subsystem or pathway that their identifiers have in BiGG, VMH, KEGG or MetaCyc, so a group may be only a fragment of its pathway.

reaction | equation | compartment | EC | gene rule | PMID
Cytosine 5 methyltransferase | 5-Methylcytosine + S-Adenosyl-L-homocysteine + H+ → S-Adenosyl-L-methionine + Cytosine | cytosol | 2.1.1.37 | mtbP | -
Homoserine O-succinyltransferase | L-Homoserine + Succinyl-CoA → Coenzyme A + O-Succinyl-L-homoserine | cytosol | 2.3.1.46 | metAA | -
O succinylhomoserine lyase  H2S | Hydrogen sulfide + O-Succinyl-L-homoserine → L-Homocysteine + Succinate | cytosol | 2.5.1.48, 2.5.1.- | metI | -
Cystathionine beta synthase | L-Homocysteine + L-Serine → L-Cystathionine + H2O | cytosol | 4.2.1.22 | mccA | -
Cystathionine g lyase | L-Cystathionine + H2O → 2-Oxobutanoate + L-Cysteine + Ammonium | cytosol | 4.4.1.1 | mccB | -
Methionine synthase | 5-Methyltetrahydrofolate + L-Homocysteine → H+ + L-Methionine + 5,6,7,8-Tetrahydrofolate | cytosol | 2.1.1.13 | metE | -
O succinylhomoserine lyase  elimination   reversible | H2O + O-Succinyl-L-homoserine → 2-Oxobutanoate + H+ + Ammonium + Succinate | cytosol | 4.2.99.9, 2.5.1.48 | metI | -

Subsystem: Methionine Metabolism